Reactions with no subsystem in Streptococcus pneumoniae GA16121
Subsystem of AGORA2 Streptococcus pneumoniae GA16121, a genome-scale metabolic model of Streptococcus pneumoniae GA16121, version 2.01. It holds 4 reactions and 5 genes.

- ADP [cytosol] + 4 H+ [extracellular space] + phosphate [cytosol] => ATP [cytosol] + H2O [cytosol] + 3 H+ [cytosol]. ATP synthase (four protons for one ATP) (EC 3.6.3.14), encoded by unknown gene and SPAR38_RS10295 and SPAR38_RS10290 and SPAR38_RS10305 and unknown genes and SPAR38_RS10310 and SPAR38_RS10300 and unknown gene.
- H+ + Menaquinol 8 + Trimethylamine N-oxide => H2O + Menaquinone 8 + trimethylamine in the cytosol. Trimethylamine N-oxide reductase (menaquinol 8) (EC 1.6.6.9), no gene assigned.
- 0.0079397 10-Formyltetrahydrofolate + 0.0079397 2-Demethylmenaquinone 8 + 0.0079397 5-Methyltetrahydrofolate + 0.0079397 acyl carrier protein + 0.0018061 Peptidoglycan polymer (n subunits) + 0.0079397 Adenosylcobalamin + 0.0018061 Anteisoheptadecanoyllipoteichoic acid (n=24), linked, unsubstituted + 0.0018061 Anteisoheptadecanoyllipoteichoic acid (n=24), linked, N-acetyl-D-glucosamine + 0.0018061 Anteisoheptadecanoyllipoteichoic acid (n=24), linked, D-alanine substituted + 0.0018061 Anteisoheptadecanoyllipoteichoic acid (n=24), linked, glucose substituted + 0.26756 L-alanine + 0.0079397 S-Adenosyl-L-methionine + 0.1934 L-arginine + 0.14833 L-asparagine + 0.14833 L-aspartate + 41.2914 ATP + 0.0079397 calcium(2+) + 0.0079397 Chloride + 0.0085871 cardiolipin (tetraoctadecanoyl, n-C18:0) + 0.0085871 cardiolipin (14-methyl-hexadecanoyl, anteiso-C17) + 0.0085871 cardiolipin (15-methyl-hexadecanoyl, iso-C17) + 0.0079397 CoA + 0.0079397 Co2+ + 0.026124 CTP + 0.0079397 Cu2+ + 0.056954 L-cysteine + 0.016179 dATP + 0.010697 dCTP + 0.010697 dGTP + DNA replication + 0.016179 dTTP + 0.0079397 FAD + 0.0079397 Fe2+ + 0.0079397 Fe3+ + 0.261 L-glutamine + 0.261 L-glutamate + 0.40933 Glycine + 0.0018061 glycerol teichoic acid (n=45), linked, unsubstituted + 0.0018061 glycerol teichoic acid (n=45), linked, D-ala substituted + 0.0018061 glycerol teichoic acid (n=45), linked, glucose substituted + 0.0079397 Reduced glutathione + 0.042403 GTP + 41.257 H+ + 0.081948 L-histidine + 0.0018061 Isoheptadecanoyllipoteichoic acid (n=24), linked, unsubstituted + 0.0018061 Isoheptadecanoyllipoteichoic acid (n=24), linked, N-acetyl-D-glucosamine + 0.0018061 Isoheptadecanoyllipoteichoic acid (n=24), linked, D-alanine substituted + 0.0018061 Isoheptadecanoyllipoteichoic acid (n=24), linked, glucose substituted + 0.27043 L-isoleucine + 0.0079397 potassium + 0.34746 L-leucine + 0.3237 L-lysine + 0.1135 L-methionine + 0.0079397 magnesium + 0.0079397 Mn2+ + 0.0079397 Menaquinone 8 + 0.0079397 NAD+ + 0.0079397 NADP+ + 0.0085871 phosphatidylethanolamine (dioctadecanoyl, n-C18:0) + 0.0085871 Phosphatidylethanolamine (14-methyl-hexadecanoyl, anteiso-C17) + 0.0085871 Phosphatidylethanolamine (15-methyl-hexadecanoyl, iso-C17) + 0.0085871 Phosphatidylglycerol (dioctadecanoyl, n-C18:0) + 0.0085871 Phosphatidylglycerol (14-methyl-hexadecanoyl, anteiso-C17) + 0.0085871 Phosphatidylglycerol (15-methyl-hexadecanoyl, iso-C17) + 0.17619 L-phenylalanine + 0.0079397 Protoheme + 0.16103 L-proline + Protein biosynthesis + 0.0079397 Putrescine + 0.0079397 Pyridoxal 5-phosphate + 0.0079397 Ubiquinone-8 + 0.0079397 Riboflavin + RNA transcription + 0.21675 L-serine + 0.0079397 Siroheme + 0.0079397 sulfate + 0.0079397 Spermidine + 0.0018061 Stearoyllipoteichoic acid (n=24), linked, unsubstituted + 0.0018061 Stearoyllipoteichoic acid (n=24), linked, N-acetyl-D-glucosamine + 0.0018061 Stearoyllipoteichoic acid (n=24), linked, D-alanine substituted + 0.0018061 Stearoyllipoteichoic acid (n=24), linked, glucose substituted + 0.0018061 minor teichoic acid (acetylgalactosamine glucose phosphate, n=30) + 0.0079397 5,6,7,8-Tetrahydrofolate + 0.0079397 Thiamine diphosphate + 0.18684 L-threonine + 0.054496 L-tryptophan + 0.11104 L-tyrosine + 0.0018061 Undecaprenyl diphosphate + 0.028225 UTP + 0.30772 L-valine + 0.0079397 Zinc => 0.0072242 Peptidoglycan polymer (n-1 subunits) + 41.257 ADP + 0.0079397 apoprotein + Produced biomass + 0.0079397 Cobinamide + 0.0079397 5,6-Dimethylbenzimidazole + 45.354 H2O + 41.2491 phosphate + 0.1849 Diphosphate in the cytosol. bio1, no gene assigned.
- 2-Demethylmenaquinol 8 + H+ + Trimethylamine N-oxide => 2-Demethylmenaquinone 8 + H2O + trimethylamine in the cytosol. Trimethylamine N-oxide reductase (demethylmenaquinol 8) (EC 1.6.6.9), no gene assigned.